Metabolic pathways - Neptunomonas japonica (part 8 of 8)
KEGG pathway njp01100
Organism: Neptunomonas japonica (Prokaryotes > Bacteria > other Gammaproteobacteria > Neptunomonas)
The steps and any description are KEGG's general ones. This genome's genes are matched to them by orthology.
Only part of this genome's gene assignments is listed here.

Further reactions:
  3'-Phosphoadenylyl sulfate <=> Adenylyl sulfate. 3'-Phosphoadenylyl sulfate + H2O <=> Adenylyl sulfate + Orthophosphate (R00508, EC 3.1.3.7). Catalysed by 3'(2'), 5'-bisphosphate nucleotidase: cysQ (NEJAP_2306).
  sn-Glycerol 3-phosphate <=> Glycerone phosphate. sn-Glycerol 3-phosphate + NAD+ <=> Glycerone phosphate + NADH + H+ (R00842, EC 1.1.1.94). Catalysed by glycerol-3-phosphate dehydrogenase (NAD(P)+): gpsA (NEJAP_1622).
  sn-Glycerol 3-phosphate <=> Glycerone phosphate. sn-Glycerol 3-phosphate + NADP+ <=> Glycerone phosphate + NADPH + H+ (R00844, EC 1.1.1.94). Catalysed by glycerol-3-phosphate dehydrogenase (NAD(P)+): gpsA.
  sn-Glycerol 3-phosphate <=> Glycerone phosphate. sn-Glycerol 3-phosphate + FAD <=> Glycerone phosphate + FADH2 (R00848, EC 1.1.5.3). Catalysed by glycerol-3-phosphate dehydrogenase: glpA (NEJAP_2378).
  1,2-Diacyl-sn-glycerol <=> Phosphatidate. ATP + 1,2-Diacyl-sn-glycerol <=> ADP + Phosphatidate (R02240, EC 2.7.1.107). Catalysed by diacylglycerol kinase (ATP): dgkA (NEJAP_1183).
  3-(Methylthio)propanoate <=> 1,2-Dihydroxy-5-(methylthio)pent-1-en-3-one. 1,2-Dihydroxy-5-(methylthio)pent-1-en-3-one + Oxygen <=> 3-(Methylthio)propanoate + Formate + CO (R07363, EC 1.13.11.53). Catalysed by 1,2-dihydroxy-3-keto-5-methylthiopentene dioxygenase: mtnD.
  1-Aminocyclopropane-1-carboxylate <=> 2-Oxobutanoate. 1-Aminocyclopropane-1-carboxylate + H2O <=> 2-Oxobutanoate + Ammonia (R00997, EC 3.5.99.7). Catalysed by 1-aminocyclopropane-1-carboxylate deaminase: NEJAP_2208.
  CDP-diacylglycerol <=> Phosphatidylglycerophosphate. CDP-diacylglycerol + sn-Glycerol 3-phosphate <=> CMP + Phosphatidylglycerophosphate (R01801, EC 2.7.8.5). Catalysed by CDP-diacylglycerol---glycerol-3-phosphate 3-phosphatidyltransferase: pgsA (NEJAP_1380).
  Phosphatidylglycerophosphate <=> Phosphatidylglycerol. Phosphatidylglycerophosphate + H2O <=> Phosphatidylglycerol + Orthophosphate (R02029, EC 3.1.3.27). Catalysed by phosphatidylglycerophosphatase A: pgpA (NEJAP_0394).
  D-Glucose 6-phosphate <=> D-Fructose 6-phosphate (R00771, EC 5.3.1.9). Catalysed by glucose-6-phosphate isomerase: pgi.
  D-Ornithine <=> 5-Amino-2-oxopentanoic acid. D-Ornithine + 2-Oxo acid <=> 5-Amino-2-oxopentanoic acid + D-Amino acid (R02459, EC 2.6.1.21). Catalysed by D-alanine transaminase: NEJAP_0312, NEJAP_0509.
  Glutathione <=> Cys-Gly. Glutathione + H2O <=> Cys-Gly + L-Glutamate (R00494, EC 3.4.19.13). Catalysed by gamma-glutamyltranspeptidase / glutathione hydrolase: ggt (NEJAP_2711).
  Cys-Gly <=> Glycine + L-Cysteine. Cys-Gly + H2O <=> L-Cysteine + Glycine (R00899, EC 3.4.11.1, 3.4.11.2). Catalysed by leucyl aminopeptidase: pepA (NEJAP_3091); aminopeptidase N: pepN (NEJAP_2202).
  Glutathione <=> (5-L-Glutamyl)-L-amino acid. Glutathione + L-Amino acid <=> Cys-Gly + (5-L-Glutamyl)-L-amino acid (R01262, EC 2.3.2.2). Catalysed by gamma-glutamyltranspeptidase / glutathione hydrolase: ggt.
  Glutathione <=> R-S-Glutathione. RX + Glutathione <=> Halide + R-S-Glutathione (R03522, EC 2.5.1.18). Catalysed by glutathione S-transferase: NEJAP_0433, NEJAP_1883, NEJAP_1899, NEJAP_1971, NEJAP_2057, NEJAP_2512, NEJAP_2618, NEJAP_2720, NEJAP_2804, NEJAP_2914, NEJAP_2958, NEJAP_3167.
  R-S-Glutathione <=> R-S-Cysteinylglycine. R-S-Glutathione + H2O <=> R-S-Cysteinylglycine + L-Glutamate (R03916, EC 2.3.2.2). Catalysed by gamma-glutamyltranspeptidase / glutathione hydrolase: ggt.
  R-S-Cysteinylglycine <=> S-Substituted L-cysteine. R-S-Cysteinylglycine + H2O <=> S-Substituted L-cysteine + Glycine (R04951, EC 3.4.11.1, 3.4.11.2). Catalysed by leucyl aminopeptidase: pepA; aminopeptidase N: pepN.
  Glutathione disulfide <=> Glutathione. 2 Glutathione + NADP+ <=> Glutathione disulfide + NADPH + H+ (R00115, EC 1.8.1.7). Catalysed by glutathione reductase (NADPH): gor (NEJAP_2217).
  Glutathione disulfide <=> Glutathione. Hydrogen peroxide + 2 Glutathione <=> Glutathione disulfide + 2 H2O (R00274, EC 1.11.1.9). Catalysed by glutathione peroxidase: NEJAP_0141.
  Glutathione disulfide <=> Glutathione. 2 Glutathione + ROOH <=> Glutathione disulfide + H2O + ROH (R12578, EC 1.11.1.27). Catalysed by glutathione-dependent peroxiredoxin: NEJAP_3158; glutaredoxin/glutathione-dependent peroxiredoxin: NEJAP_1066.
  (2S)-2,3-Dihydroxypropane-1-sulfonate <=> 2-Oxo-3-hydroxypropane-1-sulfonate. (2S)-2,3-Dihydroxypropane-1-sulfonate + NADP+ <=> 2-Oxo-3-hydroxypropane-1-sulfonate + NADPH + H+ (R13574, EC 1.1.1.-). Catalysed by (S)-2,3-Dihydroxypropane-1-sulfonate 2-dehydrogenase: idnO (NEJAP_0152).
  (R)-2,3-Dihydroxypropane-1-sulfonate <=> (2R)-3-Sulfolactate. (R)-2,3-Dihydroxypropane-1-sulfonate + 2 NAD+ + H2O <=> (2R)-3-Sulfolactate + 2 NADH + 2 H+ (R09545, EC 1.1.1.308). Catalysed by sulfopropanediol 3-dehydrogenase: NEJAP_0151, NEJAP_1559.
  Nitroalkane <=> Nitrite. Ethylnitronate + Oxygen + Reduced FMN <=> Acetaldehyde + Nitrite + FMN + H2O (R00025, EC 1.13.12.16). Catalysed by nitronate monooxygenase: NEJAP_0039, NEJAP_3189.
  Peptide <=> L-Proline. Peptide + H2O <=> L-Proline + Peptide (R00135, EC 3.4.11.5). Catalysed by proline iminopeptidase: pip (NEJAP_3325).
  L-Asparagine <=> L-Aspartate. L-Asparagine + H2O <=> L-Aspartate + Ammonia (R00485, EC 3.5.1.1). Catalysed by L-asparaginase: ansA (NEJAP_3222).
  L-Asparagine <=> L-Aspartate. ATP + L-Aspartate + L-Glutamine + H2O <=> AMP + Diphosphate + L-Asparagine + L-Glutamate (R00578, EC 6.3.5.4). Catalysed by asparagine synthase (glutamine-hydrolysing): NEJAP_0796, NEJAP_0812.
  ITP <=> IMP. ITP + H2O <=> IMP + Diphosphate (R00720, EC 3.6.1.66). Catalysed by XTP/dITP diphosphohydrolase: rdgB; nucleoside triphosphate diphosphatase: mazG.
  ITP <=> IDP. ATP + IDP <=> ADP + ITP (R00722, EC 2.7.4.6). Catalysed by nucleoside-diphosphate kinase: ndk.
  Ethanol <=> Acetaldehyde. Ethanol + NAD+ <=> Acetaldehyde + NADH + H+ (R00754, EC 1.1.1.1). Catalysed by S-(hydroxymethyl)glutathione dehydrogenase / alcohol dehydrogenase: frmA.
  ADP-ribose <=> D-Ribose 5-phosphate. ADP-ribose + H2O <=> AMP + D-Ribose 5-phosphate (R01054, EC 3.6.1.13, 3.6.1.-). Catalysed by ADP-ribose diphosphatase: nudF (NEJAP_0493); ADP compounds hydrolase: nudE (NEJAP_3476).
  Butanal <=> Butanoyl-CoA. Butanal + CoA + NAD+ <=> Butanoyl-CoA + NADH + H+ (R01172, EC 1.2.1.10, 1.2.1.87). Catalysed by acetaldehyde/propanal dehydrogenase: mhpF.
  O-Acetyl-L-homoserine <=> L-Homocysteine. O-Acetyl-L-homoserine + Hydrogen sulfide <=> L-Homocysteine + Acetate (R01287, EC 2.5.1.49). Catalysed by O-acetylhomoserine (thiol)-lyase: metY.
  2-Oxosuccinamate <=> Oxaloacetate. 2-Oxosuccinamate + H2O <=> Oxaloacetate + Ammonia (R00348, EC 3.5.1.3). Catalysed by omega-amidase: mtnU.
  Acyl-[acyl-carrier protein] <=> trans-2,3-Dehydroacyl-[acyl-carrier protein]. Acyl-[acyl-carrier protein] + NADP+ <=> trans-2,3-Dehydroacyl-[acyl-carrier protein] + NADPH + H+ (R01404, EC 1.3.1.10). Catalysed by enoyl-[acyl-carrier protein] reductase I: fabI.
  5-Methylcytosine <=> Thymine. 5-Methylcytosine + H2O <=> Thymine + Ammonia (R01411, EC 3.5.4.1). Catalysed by cytosine/creatinine deaminase: NEJAP_2945.
  Cob(I)alamin <=> Cobamide coenzyme. ATP + Cob(I)alamin <=> Triphosphate + Cobamide coenzyme (R01492, EC 2.5.1.17). Catalysed by cob(I)alamin adenosyltransferase: NEJAP_2745; cob(I)alamin adenosyltransferase: cobO.
  Deoxycytidine <=> dCMP. dCMP + H2O <=> Deoxycytidine + Orthophosphate (R01664, EC 3.1.3.5). Catalysed by 5'-nucleotidase: NEJAP_1604; 5'/3'-nucleotidase: surE.
  Butanoic acid <=> Butanoyl-CoA. Butanoyl-CoA + Acetate <=> Butanoic acid + Acetyl-CoA (R01179, EC 2.8.3.8). Catalysed by acetate CoA/acetoacetate CoA-transferase alpha subunit: atoD; acetate CoA/acetoacetate CoA-transferase beta subunit: atoA.
  Pyridoxal <=> Pyridoxamine. Pyridoxamine + H2O + Oxygen <=> Pyridoxal + Ammonia + Hydrogen peroxide (R01710, EC 1.4.3.5). Catalysed by pyridoxamine 5'-phosphate oxidase: pdxH.
  Pyridoxal <=> Pyridoxine. Pyridoxine + Oxygen <=> Pyridoxal + Hydrogen peroxide (R01711, EC 1.4.3.5). Catalysed by pyridoxamine 5'-phosphate oxidase: pdxH.
  (R)-S-Lactoylglutathione <=> (R)-Lactate. (R)-S-Lactoylglutathione + H2O <=> Glutathione + (R)-Lactate (R01736, EC 3.1.2.6). Catalysed by hydroxyacylglutathione hydrolase: gloB (NEJAP_2171), NEJAP_3289.
  O-Acetyl-L-homoserine <=> L-Homoserine. Acetyl-CoA + L-Homoserine <=> CoA + O-Acetyl-L-homoserine (R01776, EC 2.3.1.31). Catalysed by homoserine O-acetyltransferase/O-succinyltransferase: metX; homoserine O-succinyltransferase/O-acetyltransferase: metA.
  O-Acetyl-L-homoserine <=> L-Homocysteine. O-Acetyl-L-homoserine + Thiosulfate + Thioredoxin + H+ <=> L-Homocysteine + Sulfite + Thioredoxin disulfide + Acetate (R02026). Catalysed by cystathionine gamma-synthase: metB; O-acetylhomoserine (thiol)-lyase: metY.
  Imidazole-4-acetaldehyde <=> Imidazole-4-acetate. Imidazole-4-acetaldehyde + NAD+ + H2O <=> Imidazole-4-acetate + NADH + H+ (R04065, EC 1.2.1.3). Catalysed by aldehyde dehydrogenase (NAD+): NEJAP_1805, NEJAP_2452.
  Nicotinamide-beta-riboside <=> Nicotinamide D-ribonucleotide. Nicotinamide D-ribonucleotide + H2O <=> Nicotinamide-beta-riboside + Orthophosphate (R02323, EC 3.1.3.5). Catalysed by 5'-nucleotidase: NEJAP_1604; 5'/3'-nucleotidase: surE.
  Nicotinamide D-ribonucleotide <=> NAD+. NAD+ + H2O <=> AMP + Nicotinamide D-ribonucleotide (R00103, EC 3.6.1.22, 3.6.1.9). Catalysed by NAD+ diphosphatase: nudC; nucleoside triphosphate diphosphatase: mazG.
  Nicotinamide D-ribonucleotide <=> NAD+. ATP + Nicotinamide D-ribonucleotide <=> Diphosphate + NAD+ (R00137, EC 2.7.7.18). Catalysed by nicotinate-nucleotide adenylyltransferase: nadD.
  Nicotinamide D-ribonucleotide <=> Nicotinate D-ribonucleotide. Nicotinamide D-ribonucleotide + H2O <=> Nicotinate D-ribonucleotide + Ammonia (R02322, EC 3.5.1.42). Catalysed by nicotinamide-nucleotide amidase: cinA (NEJAP_0649).
  2,4-Diketo-3-deoxy-L-fuconate <=> (S)-Lactate. 2,4-Diketo-3-deoxy-L-fuconate + H2O <=> (S)-Lactate + Pyruvate (R10691, EC 3.7.1.26). Catalysed by 2,4-didehydro-3-deoxy-L-rhamnonate hydrolase: NEJAP_1741.
  Deoxyuridine <=> dUMP. dUMP + H2O <=> Deoxyuridine + Orthophosphate (R02102, EC 3.1.3.5). Catalysed by 5'-nucleotidase: NEJAP_1604; 5'/3'-nucleotidase: surE.
  Deoxyuridine <=> Uracil. Deoxyuridine + Orthophosphate <=> Uracil + 2-Deoxy-D-ribose 1-phosphate (R02484, EC 2.4.2.4). Catalysed by thymidine phosphorylase: deoA.
  (R)-Lactaldehyde <=> Methylglyoxal. (R)-Lactaldehyde + NAD+ <=> Methylglyoxal + NADH + H+ (R02527, EC 1.1.1.79). Catalysed by glyoxylate/hydroxypyruvate reductase: ghrA.
  (R)-S-Lactoylglutathione <=> Methylglyoxal. (R)-S-Lactoylglutathione <=> Glutathione + Methylglyoxal (R02530, EC 4.4.1.5). Catalysed by lactoylglutathione lyase: NEJAP_2410, NEJAP_2827, NEJAP_3085.
  beta-D-Fructose 6-phosphate <=> alpha-D-Glucose 6-phosphate. alpha-D-Glucose 6-phosphate <=> beta-D-Fructose 6-phosphate (R02740, EC 5.3.1.9). Catalysed by glucose-6-phosphate isomerase: pgi.
  3-Oxoacyl-[acyl-carrier protein] <=> (3R)-3-Hydroxyacyl-[acyl-carrier protein]. (3R)-3-Hydroxyacyl-[acyl-carrier protein] + NADP+ <=> 3-Oxoacyl-[acyl-carrier protein] + NADPH + H+ (R02767, EC 1.1.1.100). Catalysed by 3-oxoacyl-[acyl-carrier protein] reductase: fabG, NEJAP_2733.
  (3R)-3-Hydroxyacyl-[acyl-carrier protein] <=> trans-2,3-Dehydroacyl-[acyl-carrier protein]. (3R)-3-Hydroxyacyl-[acyl-carrier protein] <=> trans-2,3-Dehydroacyl-[acyl-carrier protein] + H2O (R10208, EC 4.2.1.59). Catalysed by 3-hydroxyacyl-[acyl-carrier protein] dehydratase / trans-2-decenoyl-[acyl-carrier protein] isomerase: fabA; 3-hydroxyacyl-[acyl-carrier-protein] dehydratase: fabZ.
  UDP-N-acetylmuramoyl-L-alanine <=> UDP-N-acetylmuramoyl-L-alanyl-D-glutamate. ATP + UDP-N-acetylmuramoyl-L-alanine + D-Glutamate <=> ADP + Orthophosphate + UDP-N-acetylmuramoyl-L-alanyl-D-glutamate (R02783, EC 6.3.2.9). Catalysed by UDP-N-acetylmuramoylalanine--D-glutamate ligase: murD (NEJAP_0957).
  UDP-N-acetylmuramoyl-L-alanyl-gamma-D-glutamyl-L-lysine <=> UDPMurNAc(oyl-L-Ala-D-gamma-Glu-L-Lys-D-Ala-D-Ala). ATP + UDP-N-acetylmuramoyl-L-alanyl-gamma-D-glutamyl-L-lysine + D-Alanyl-D-alanine <=> ADP + Orthophosphate + UDPMurNAc(oyl-L-Ala-D-gamma-Glu-L-Lys-D-Ala-D-Ala) (R04573, EC 6.3.2.10). Catalysed by UDP-N-acetylmuramoyl-tripeptide--D-alanyl-D-alanine ligase: murF.
  UDPMurNAc(oyl-L-Ala-D-gamma-Glu-L-Lys-D-Ala-D-Ala) <=> MurAc(oyl-L-Ala-D-gamma-Glu-L-Lys-D-Ala-D-Ala)-diphospho-undecaprenol. UDPMurNAc(oyl-L-Ala-D-gamma-Glu-L-Lys-D-Ala-D-Ala) + di-trans,poly-cis-Undecaprenyl phosphate <=> UMP + MurAc(oyl-L-Ala-D-gamma-Glu-L-Lys-D-Ala-D-Ala)-diphospho-undecaprenol (R05629, EC 2.7.8.13). Catalysed by phospho-N-acetylmuramoyl-pentapeptide-transferase: mraY.
  MurAc(oyl-L-Ala-D-gamma-Glu-L-Lys-D-Ala-D-Ala)-diphospho-undecaprenol <=> Undecaprenyl-diphospho-N-acetylmuramoyl-(N-acetylglucosamine)-L-alanyl-gamma-D-glutamyl-L-lysyl-D-alanyl-D-alanine. MurAc(oyl-L-Ala-D-gamma-Glu-L-Lys-D-Ala-D-Ala)-diphospho-undecaprenol + UDP-N-acetyl-alpha-D-glucosamine <=> Undecaprenyl-diphospho-N-acetylmuramoyl-(N-acetylglucosamine)-L-alanyl-gamma-D-glutamyl-L-lysyl-D-alanyl-D-alanine + UDP (R05662, EC 2.4.1.227). Catalysed by UDP-N-acetylglucosamine--N-acetylmuramyl-(pentapeptide) pyrophosphoryl-undecaprenol N-acetylglucosamine transferase: murG.
  XTP <=> Xanthosine 5'-phosphate. XTP + H2O <=> Xanthosine 5'-phosphate + Diphosphate (R02720, EC 3.6.1.66). Catalysed by XTP/dITP diphosphohydrolase: rdgB.
  Pantetheine <=> Pantetheine 4'-phosphate. ATP + Pantetheine <=> ADP + Pantetheine 4'-phosphate (R02971, EC 2.7.1.33). Catalysed by type III pantothenate kinase: coaX.
  UDP-N-acetylmuramoyl-L-alanine <=> UDP-N-acetylmuramate. ATP + UDP-N-acetylmuramate + L-Alanine <=> ADP + Orthophosphate + UDP-N-acetylmuramoyl-L-alanine (R03193, EC 6.3.2.8). Catalysed by UDP-N-acetylmuramate--alanine ligase: murC (NEJAP_0960).
  O-Acetyl-L-homoserine <=> L-Cystathionine. O-Acetyl-L-homoserine + L-Cysteine <=> L-Cystathionine + Acetate (R03217, EC 2.5.1.48). Catalysed by cystathionine gamma-synthase: metB.
  4-Trimethylammoniobutanal <=> 4-Trimethylammoniobutanoate. 4-Trimethylammoniobutanal + NAD+ + H2O <=> 4-Trimethylammoniobutanoate + NADH + H+ (R03283, EC 1.2.1.3). Catalysed by aldehyde dehydrogenase (NAD+): NEJAP_1805, NEJAP_2452.
  4-Trimethylammoniobutanoate <=> Carnitine. 4-Trimethylammoniobutanoate + 2-Oxoglutarate + Oxygen <=> Carnitine + Succinate + CO2 (R02397, EC 1.14.11.1). Catalysed by gamma-butyrobetaine dioxygenase: NEJAP_1806.
  2-Carboxy-2,5-dihydro-5-oxofuran-2-acetate <=> 2-Oxo-2,3-dihydrofuran-5-acetate. 2-Carboxy-2,5-dihydro-5-oxofuran-2-acetate <=> 2-Oxo-2,3-dihydrofuran-5-acetate + CO2 (R03470, EC 4.1.1.44). Catalysed by 4-carboxymuconolactone decarboxylase: NEJAP_2107, NEJAP_2686.
  3'-AMP <=> Adenosine. 3'-AMP + H2O <=> Adenosine + Orthophosphate (R01562, EC 3.1.3.6). Catalysed by 5'/3'-nucleotidase: surE.
  3'-UMP <=> Uridine. 3'-UMP + H2O <=> Uridine + Orthophosphate (R01877, EC 3.1.3.6). Catalysed by 5'/3'-nucleotidase: surE.
  Carbamate <=> Carbamoyl phosphate. ATP + Carbamate <=> ADP + Carbamoyl phosphate (R01395, EC 6.3.5.5). Catalysed by carbamoyl-phosphate synthase large subunit: carB; carbamoyl-phosphate synthase small subunit: carA.
  L-Selenocysteine <=> L-Alanine + Hydrogen selenide. L-Selenocysteine + Reduced acceptor <=> Hydrogen selenide + L-Alanine + Acceptor (R03599, EC 4.4.1.16). Catalysed by cysteine desulfurase / selenocysteine lyase: sufS (NEJAP_2002).
  Glutaminyl-tRNA <=> L-Glutamine. ATP + L-Glutamine + tRNA(Gln) <=> AMP + Diphosphate + Glutaminyl-tRNA (R03652, EC 6.1.1.18). Catalysed by glutaminyl-tRNA synthetase: glnS (NEJAP_1848).
  Phylloquinone <=> Phylloquinol. Phylloquinone + NADH + H+ <=> Phylloquinol + NAD+ (R03816, EC 1.6.5.2). Catalysed by NAD(P)H dehydrogenase (quinone): wrbA; NAD(P)H dehydrogenase (quinone): NEJAP_2653.
  Glutaminyl-tRNA <=> L-Glutamyl-tRNA(Gln). Glutaminyl-tRNA + L-Glutamate + Orthophosphate + ADP <=> L-Glutamyl-tRNA(Gln) + L-Glutamine + ATP + H2O (R03905, EC 6.3.5.7). Catalysed by aspartyl-tRNA(Asn)/glutamyl-tRNA(Gln) amidotransferase subunit A: NEJAP_2789; aspartyl-tRNA(Asn)/glutamyl-tRNA(Gln) amidotransferase subunit B: gatB (NEJAP_2790); aspartyl-tRNA(Asn)/glutamyl-tRNA(Gln) amidotransferase subunit C: gatC (NEJAP_2788).
  3'-CMP <=> Cytidine. 3'-CMP + H2O <=> Cytidine + Orthophosphate (R02370, EC 3.1.3.6). Catalysed by 5'/3'-nucleotidase: surE.
  3-Hydroxyisovaleryl-CoA <=> 3-Methylcrotonyl-CoA. 3-Hydroxyisovaleryl-CoA <=> 3-Methylcrotonyl-CoA + H2O (R04137, EC 4.2.1.17). Catalysed by enoyl-CoA hydratase: NEJAP_1749; 3-hydroxyacyl-CoA dehydrogenase / enoyl-CoA hydratase / 3-hydroxybutyryl-CoA epimerase / enoyl-CoA isomerase: fadB.
  (2S,3S)-3-Hydroxy-2-methylbutanoyl-CoA <=> 2-Methylacetoacetyl-CoA. (2S,3S)-3-Hydroxy-2-methylbutanoyl-CoA + NAD+ <=> 2-Methylacetoacetyl-CoA + NADH + H+ (R04203, EC 1.1.1.35). Catalysed by 3-hydroxyacyl-CoA dehydrogenase / enoyl-CoA hydratase / 3-hydroxybutyryl-CoA epimerase / enoyl-CoA isomerase: fadB.
  (2S,3S)-3-Hydroxy-2-methylbutanoyl-CoA <=> 2-Methylbut-2-enoyl-CoA. (2S,3S)-3-Hydroxy-2-methylbutanoyl-CoA <=> 2-Methylbut-2-enoyl-CoA + H2O (R04204, EC 4.2.1.17). Catalysed by enoyl-CoA hydratase: NEJAP_1749; 3-hydroxyacyl-CoA dehydrogenase / enoyl-CoA hydratase / 3-hydroxybutyryl-CoA epimerase / enoyl-CoA isomerase: fadB.
  2-Methylbut-2-enoyl-CoA <=> (S)-2-Methylbutanoyl-CoA. (S)-2-Methylbutanoyl-CoA + Acceptor <=> 2-Methylbut-2-enoyl-CoA + Reduced acceptor (R03172, EC 1.3.8.7). Catalysed by acyl-CoA dehydrogenase: NEJAP_2833.
  3-(3-Hydroxyphenyl)propanoic acid <=> 3-(2,3-Dihydroxyphenyl)propanoate. 3-(3-Hydroxyphenyl)propanoic acid + Oxygen + NADH + H+ <=> 3-(2,3-Dihydroxyphenyl)propanoate + H2O + NAD+ (R06786, EC 1.14.13.127). Catalysed by 3-(3-hydroxy-phenyl)propionate hydroxylase: mhpA.
  5-Hydroxyindoleacetaldehyde <=> 5-Hydroxyindoleacetate. 5-Hydroxyindoleacetaldehyde + NAD+ + H2O <=> 5-Hydroxyindoleacetate + H+ + NADH (R04903, EC 1.2.1.3). Catalysed by aldehyde dehydrogenase (NAD+): NEJAP_1805, NEJAP_2452.
  L-Selenocysteine <=> L-Selenocystathionine. O-Phosphorylhomoserine + L-Selenocysteine <=> L-Selenocystathionine + Orthophosphate (R04944, EC 2.5.1.48). Catalysed by cystathionine gamma-synthase: metB.
  L-Selenocystathionine <=> Selenohomocysteine. L-Selenocystathionine + H2O <=> Selenohomocysteine + Ammonia + Pyruvate (R04941, EC 4.4.1.13). Catalysed by cysteine-S-conjugate beta-lyase: metC; cysteine-S-conjugate beta-lyase: patB.
  Selenohomocysteine <=> L-Selenomethionine. Selenohomocysteine + 5-Methyltetrahydropteroyltri-L-glutamate <=> L-Selenomethionine + Tetrahydropteroyltri-L-glutamate (R09365, EC 2.1.1.13, 2.1.1.14). Catalysed by 5-methyltetrahydrofolate--homocysteine methyltransferase: metH; 5-methyltetrahydropteroyltriglutamate--homocysteine methyltransferase: metE.
  L-Selenomethionine <=> Selenomethionyl-tRNA(Met). ATP + L-Selenomethionine + tRNA(Met) <=> AMP + Diphosphate + Selenomethionyl-tRNA(Met) (R04773, EC 6.1.1.10). Catalysed by methionyl-tRNA synthetase: metG (NEJAP_2574).
  L-Selenocysteine <=> L-Selenocystathionine. O-Succinyl-L-homoserine + L-Selenocysteine <=> L-Selenocystathionine + Succinate (R04946, EC 2.5.1.48). Catalysed by cystathionine gamma-synthase: metB.
  Guanosine 3'-phosphate <=> Guanosine. Guanosine 3'-phosphate + H2O <=> Guanosine + Orthophosphate (R02148, EC 3.1.3.6). Catalysed by 5'/3'-nucleotidase: surE.
  Ethanol <=> Acetaldehyde. Ethanol + 2 Ferricytochrome c <=> 2 Ferrocytochrome c + Acetaldehyde + 2 H+ (R05198, EC 1.1.2.8). Catalysed by alcohol dehydrogenase (cytochrome c): exaA (NEJAP_0088).
  trans-3-Chloroacrylic acid <=> trans-3-Chloroallyl aldehyde. trans-3-Chloroallyl aldehyde + H2O <=> trans-3-Chloroacrylic acid + 2 H+ (R05237, EC 1.2.1.3). Catalysed by aldehyde dehydrogenase (NAD+): NEJAP_1805, NEJAP_2452.
  trans-3-Chloroallyl aldehyde <=> trans-3-Chloro-2-propene-1-ol. trans-3-Chloro-2-propene-1-ol + NAD+ <=> trans-3-Chloroallyl aldehyde + NADH + H+ (R05233, EC 1.1.1.1). Catalysed by S-(hydroxymethyl)glutathione dehydrogenase / alcohol dehydrogenase: frmA.
  cis-3-Chloroacrylic acid <=> cis-3-Chloroallyl aldehyde. cis-3-Chloroallyl aldehyde + H2O <=> cis-3-Chloroacrylic acid + 2 H+ (R05238, EC 1.2.1.3). Catalysed by aldehyde dehydrogenase (NAD+): NEJAP_1805, NEJAP_2452.
  cis-3-Chloroallyl aldehyde <=> cis-3-Chloro-2-propene-1-ol. cis-3-Chloro-2-propene-1-ol + NAD+ <=> cis-3-Chloroallyl aldehyde + NADH + H+ (R05234, EC 1.1.1.1). Catalysed by S-(hydroxymethyl)glutathione dehydrogenase / alcohol dehydrogenase: frmA.
  Chloroacetic acid <=> Chloroacetaldehyde. Chloroacetaldehyde + NAD+ + H2O <=> Chloroacetic acid + NADH + H+ (R05286, EC 1.2.1.3). Catalysed by aldehyde dehydrogenase (NAD+): NEJAP_1805, NEJAP_2452.
  Chloroacetaldehyde <=> 2-Chloroethanol. 2-Chloroethanol + 2 Ferricytochrome c <=> Chloroacetaldehyde + 2 Ferrocytochrome c + 2 H+ (R05285, EC 1.1.2.8). Catalysed by alcohol dehydrogenase (cytochrome c): exaA.
  Chloroacetic acid <=> Glycolate. Chloroacetic acid + H2O <=> Glycolate + Hydrochloric acid (R05287, EC 3.8.1.2). Catalysed by 2-haloacid dehalogenase: NEJAP_0125.
  4-Chlorocatechol <=> 5-Chloro-2-hydroxymuconic semialdehyde. 4-Chlorocatechol + Oxygen <=> 5-Chloro-2-hydroxymuconic semialdehyde (R05406, EC 1.13.11.2). Catalysed by catechol 2,3-dioxygenase: dmpB.
  2-Aminoethylphosphonate <=> (2-Amino-1-hydroxyethyl)phosphonate. 2-Aminoethylphosphonate + 2-Oxoglutarate + Oxygen <=> (2-Amino-1-hydroxyethyl)phosphonate + Succinate + CO2 (R10724, EC 1.14.11.46). Catalysed by 2-aminoethylphosphonate dioxygenase: NEJAP_2516.
  (S)-2-Aminobutanoate <=> 2-Oxobutanoate. (S)-2-Aminobutanoate + 2-Oxoglutarate <=> 2-Oxobutanoate + L-Glutamate (R10991, EC 2.6.1.42). Catalysed by branched-chain amino acid aminotransferase: ilvE.
  (S)-2-Aminobutanoate <=> gamma-L-Glutamyl-L-2-aminobutyrate. ATP + L-Glutamate + (S)-2-Aminobutanoate <=> ADP + Orthophosphate + gamma-L-Glutamyl-L-2-aminobutyrate (R10993, EC 6.3.2.2). Catalysed by glutamate---cysteine ligase: gshA.
  gamma-L-Glutamyl-L-2-aminobutyrate <=> Ophthalmate. ATP + gamma-L-Glutamyl-L-2-aminobutyrate + Glycine <=> ADP + Orthophosphate + Ophthalmate (R10994, EC 6.3.2.3). Catalysed by glutathione synthase: gshB.
  H. pylori KDO2-lipid IVA <=> Stearoyl-KDO2-lipid IVA. Octadecanoyl-[acyl-carrier protein] + H. pylori KDO2-lipid IVA <=> Stearoyl-KDO2-lipid IVA + Acyl-carrier protein (R12193, EC 2.3.1.-). Catalysed by Kdo2-lipid IVA lauroyltransferase/acyltransferase: NEJAP_0016, NEJAP_0262.
  Acyl-[acyl-carrier protein] <=> Acyl phosphate. Acyl-[acyl-carrier protein] + Orthophosphate <=> Acyl phosphate + Acyl-carrier protein (R12240, EC 2.3.1.274). Catalysed by phosphate acyltransferase: plsX (NEJAP_1351).
  D-Cysteate <=> Pyruvate. D-Cysteate + H2O <=> Pyruvate + HSO3- + Ammonia (R13759). Catalysed by L-cysteate sulfo-lyase: NEJAP_0138, NEJAP_1593, NEJAP_3675.
  Acyl-[acyl-carrier protein] + Malonyl-[acyl-carrier protein] <=> 3-Oxoacyl-[acyl-carrier protein] + CO2 + Acyl-carrier protein (R02768, EC 2.3.1.179, 2.3.1.41). Catalysed by 3-oxoacyl-[acyl-carrier-protein] synthase I: fabB; 3-oxoacyl-[acyl-carrier-protein] synthase II: fabF.

Other genes on the map:
  NEJAP_1267: nitric oxide reductase subunit B [K00404; EC 7.1.1.9]
  ccoO (NEJAP_1266): cytochrome c oxidase cbb3-type subunit II [K00405]
  ccoP (NEJAP_1264): cytochrome c oxidase cbb3-type subunit III [K00406]
  ccoQ (NEJAP_1265): cytochrome c oxidase cbb3-type subunit IV [K00407]
  petA (NEJAP_0938): ubiquinol-cytochrome c reductase iron-sulfur subunit [K00411; EC 7.1.1.8]
  petB (NEJAP_0939): ubiquinol-cytochrome c reductase cytochrome b subunit [K00412]
  petC (NEJAP_0940): ubiquinol-cytochrome c reductase cytochrome c1 subunit [K00413]
  NEJAP_0105: cyd operon protein YbgT [K00424; EC 7.1.1.7]
  atpB (NEJAP_3696): F-type H+-transporting ATPase subunit a [K02108]
  atpF (NEJAP_3694): F-type H+-transporting ATPase subunit b [K02109]
  atpE (NEJAP_3695): F-type H+-transporting ATPase subunit c [K02110]
  atpA (NEJAP_3692): F-type H+-transporting ATPase subunit alpha [K02111; EC 7.1.2.2, 7.2.2.1]
  atpD (NEJAP_3690): F-type H+-transporting ATPase subunit beta [K02112; EC 7.1.2.2, 7.2.2.1]
  atpH (NEJAP_3693): F-type H+-transporting ATPase subunit delta [K02113]
  atpC (NEJAP_3689): F-type H+-transporting ATPase subunit epsilon [K02114]
  atpG (NEJAP_3691): F-type H+-transporting ATPase subunit gamma [K02115]
  ntpA (NEJAP_0469): V-type H+-transporting ATPase subunit A [K02117; EC 7.1.2.2, 7.2.2.1]
  ntpB (NEJAP_0463): V/A-type H+/Na+-transporting ATPase subunit B [K02118]
  ntpD (NEJAP_0464): V/A-type H+/Na+-transporting ATPase subunit D [K02120]
  ntpE (NEJAP_0467): V/A-type H+/Na+-transporting ATPase subunit E [K02121]
  ntpI (NEJAP_0465): V/A-type H+/Na+-transporting ATPase subunit I [K02123]
  ntpK (NEJAP_0466): V/A-type H+/Na+-transporting ATPase subunit K [K02124]
  coxA (NEJAP_0321): cytochrome c oxidase subunit I [K02274; EC 7.1.1.9]
  coxB (NEJAP_0322): cytochrome c oxidase subunit II [K02275; EC 7.1.1.9]
  coxC (NEJAP_0319): cytochrome c oxidase subunit III [K02276; EC 7.1.1.9]
  NEJAP_3066: conserved hypothetical protein [K02277; EC 7.1.1.9]
  ftsI (NEJAP_0953): cell division protein FtsI [K03587; EC 3.4.16.4]
  mtgA (NEJAP_3703): monofunctional biosynthetic peptidoglycan transglycosylase [K03814; EC 2.4.99.28]
  ndh (NEJAP_1858): NADH dehydrogenase [K03885; EC 1.6.5.9]
  mrcB (NEJAP_3593): penicillin-binding protein 1B [K05365; EC 2.4.99.28, 3.4.16.4]
  mrcA (NEJAP_0353): penicillin-binding protein 1A [K05366; EC 2.4.99.28, 3.4.16.4]
  mrdA (NEJAP_0504): penicillin-binding protein 2 [K05515; EC 3.4.16.4]
  dacC (NEJAP_0508): D-alanyl-D-alanine carboxypeptidase [K07258; EC 3.4.16.4]
  NEJAP_0028: cytochrome c [K08738]
  NEJAP_1307: cytochrome c [K08738]

Modules complete in this genome:
  Valine/isoleucine biosynthesis, pyruvate => valine / 2-oxobutanoate => isoleucine (M00019)
  Serine biosynthesis, glycerate-3P => serine (M00020)
  Cysteine biosynthesis, serine => cysteine (M00021)
  Shikimate pathway, phosphoenolpyruvate + erythrose-4P => chorismate (M00022)
  Tryptophan biosynthesis, chorismate => tryptophan (M00023)
  Riboflavin biosynthesis, plants and bacteria, GTP => riboflavin/FMN/FAD (M00125)
  Histidine biosynthesis, PRPP => histidine (M00026)
  Ornithine biosynthesis, glutamate => ornithine (M00028)
  De novo purine biosynthesis, PRPP + glutamine => IMP (M00048)
  Adenine ribonucleotide biosynthesis, IMP => ADP,ATP (M00049)
  Guanine ribonucleotide biosynthesis, IMP => GDP,GTP (M00050)
  Pyrimidine ribonucleotide biosynthesis, UMP => UDP/UTP,CDP/CTP (M00052)
  Cytochrome c oxidase, cbb3-type (M00156)
  Ectoine biosynthesis, aspartate => ectoine (M00033)
  Deoxyribonucleotide biosynthesis, ADP/GDP/CDP/UDP => dATP/dGTP/dCTP/dUTP (M00053)
  Leucine degradation, leucine => acetoacetate + acetyl-CoA (M00036)
  beta-Oxidation, acyl-CoA synthesis (M00086)
  C1-unit interconversion, prokaryotes (M00140)
  Cytochrome bd ubiquinol oxidase (M00153)
  Histidine degradation, histidine => N-formiminoglutamate => glutamate (M00045)
  Succinate dehydrogenase, prokaryotes (M00149)
  Citrate cycle, first carbon oxidation, oxaloacetate => 2-oxoglutarate (M00010)
  Citrate cycle, second carbon oxidation, 2-oxoglutarate => oxaloacetate (M00011)
  Glyoxylate cycle (M00012)
  Glycolysis, core module involving three-carbon compounds (M00002)
  Gluconeogenesis, oxaloacetate => fructose-6P (M00003)
  PRPP biosynthesis, ribose-5P => PRPP (M00005)
  NAD biosynthesis, aspartate => quinolinate => NAD (M00115)
  Ubiquinone biosynthesis, prokaryotes, chorismate (+ polyprenyl-PP) => ubiquinol (M00117)
  Glutathione biosynthesis, glutamate => glutathione (M00118)
  Pentose phosphate pathway, non-oxidative phase, fructose-6P => ribose-5P (M00007)
  Citrate cycle (TCA cycle, Krebs cycle) (M00009)
  Proline biosynthesis, glutamate => proline (M00015)
  Lysine biosynthesis, succinyl-DAP pathway, aspartate => lysine (M00016)
  Methionine biosynthesis, aspartate => homoserine => methionine (M00017)
  Threonine biosynthesis, aspartate => homoserine => threonine (M00018)
  Coenzyme A biosynthesis, pantothenate => CoA (M00120)
  Heme biosynthesis, plants and bacteria, glutamate => heme (M00121)
  Cobalamin biosynthesis, cobyrinate a,c-diamide => cobalamin (M00122)
  Biotin biosynthesis, pimeloyl-ACP/CoA => biotin (M00123)
  Pyridoxal phosphate biosynthesis, erythrose-4P => pyridoxal-P (M00124)
  Homoprotocatechuate degradation, homoprotocatechuate => 2-oxohept-3-enedioate (M00533)
  Cytochrome bc1 complex respiratory unit (M00151)
  Cytochrome c oxidase, prokaryotes (M00155)
  Benzene degradation, benzene => catechol (M00548)
  Betaine biosynthesis, choline => betaine (M00555)
  Glycine cleavage system (M00621)
  Dissimilatory nitrate reduction, nitrate => ammonia (M00530)
  Sulfur oxidation, SOX system, thiosulfate => sulfate (M00595)
  Isoleucine biosynthesis, threonine => 2-oxobutanoate => isoleucine (M00570)
  Pimeloyl-ACP biosynthesis, BioC-BioH pathway, malonyl-ACP => pimeloyl-ACP (M00572)
  Catechol meta-cleavage, catechol => acetyl-CoA / 4-methylcatechol => propanoyl-CoA (M00569)
  F-type ATPase, prokaryotes and chloroplasts (M00157)
  Phosphate acetyltransferase-acetate kinase pathway, acetyl-CoA => acetate (M00579)
  Leucine biosynthesis, 2-oxoisovalerate => 2-oxoisocaproate (M00432)
  Fatty acid biosynthesis, initiation (M00082)
  Fatty acid biosynthesis, elongation (M00083)
  CAM (Crassulacean acid metabolism), dark (M00168)
  Pyruvate oxidation, pyruvate => acetyl-CoA (M00307)
  beta-Oxidation (M00087)
  Phosphatidylethanolamine (PE) biosynthesis, PA => PS => PE (M00093)
  Arginine biosynthesis, ornithine => arginine (M00844)
  Siroheme biosynthesis, glutamyl-tRNA => siroheme (M00846)
  Lipoic acid biosynthesis, plants and bacteria, octanoyl-ACP => dihydrolipoyl-E2/H (M00881)
  Molybdenum cofactor biosynthesis, GTP => molybdenum cofactor (M00880)
  Pyrimidine deoxyribonucleotide biosynthesis, UDP => dTTP (M00938)
  Betaine degradation, bacteria, betaine => pyruvate (M00975)
  Proline degradation, proline => glutamate (M00970)
  Guanine ribonucleotide degradation, GMP => Urate (M00959)
  UDP-GlcNAc biosynthesis, prokaryotes, Fru-6P => UDP-GlcNAc (M00909)
  Adenine ribonucleotide degradation, AMP => Urate (M00958)
  Thiamine salvage pathway, HMP/HET => TMP (M00899)
  UDP-MurNAc biosynthesis, Fru-6P => UDP-MurNAc (M00995)
  UDP-GalNAcA biosynthesis, UDP-GlcNAc => UDP-GalNAcA (M01036)
  UDP-GlcA/GalA biosynthesis, UDP-Glc => UDP-GlcA => UDP-GalA (M00999)
  UDP-ManNAcA biosynthesis, UDP-GlcNAc => UDP-ManNAcA (M01014)
  UDP-MurNAc biosynthesis, anhMurNAc => UDP-MurNAc (M00996)
  Methylcitrate cycle (M00982)
